A KEGG organism pathway
Organism: Streptococcus dentalis (Prokaryotes > Bacteria > Bacilli > Streptococcus)
Genes are placed on KEGG's reference pathway by orthology. The organism may not use every step.

[Reaction sequence 1]
(1) D-Fructose 6-phosphate => D-Glucosamine 6-phosphate. L-Glutamine + D-Fructose 6-phosphate <=> L-Glutamate + D-Glucosamine 6-phosphate (R00768, EC 2.6.1.16). Catalysed by glutamine---fructose-6-phosphate transaminase (isomerizing): glmS (SM121_00760).
(2) D-Glucosamine 6-phosphate => alpha-D-Glucosamine 1-phosphate. alpha-D-Glucosamine 1-phosphate <=> D-Glucosamine 6-phosphate (R02060, EC 5.4.2.10). Catalysed by phosphoglucosamine mutase: glmM (SM121_08140).
(3) alpha-D-Glucosamine 1-phosphate => N-Acetyl-alpha-D-glucosamine 1-phosphate. Acetyl-CoA + alpha-D-Glucosamine 1-phosphate <=> CoA + N-Acetyl-alpha-D-glucosamine 1-phosphate (R05332, EC 2.3.1.157). Catalysed by bifunctional UDP-N-acetylglucosamine pyrophosphorylase / glucosamine-1-phosphate N-acetyltransferase: glmU (SM121_08570).
(4) N-Acetyl-alpha-D-glucosamine 1-phosphate => UDP-N-acetyl-alpha-D-glucosamine. UTP + N-Acetyl-alpha-D-glucosamine 1-phosphate <=> Diphosphate + UDP-N-acetyl-alpha-D-glucosamine (R00416, EC 2.7.7.23). Catalysed by bifunctional UDP-N-acetylglucosamine pyrophosphorylase / glucosamine-1-phosphate N-acetyltransferase: glmU.
(5) UDP-N-acetyl-alpha-D-glucosamine => UDP-N-acetyl-3-(1-carboxyvinyl)-D-glucosamine. Phosphoenolpyruvate + UDP-N-acetyl-alpha-D-glucosamine <=> UDP-N-acetyl-3-(1-carboxyvinyl)-D-glucosamine + Orthophosphate (R00660, EC 2.5.1.7). Catalysed by UDP-N-acetylglucosamine 1-carboxyvinyltransferase: SM121_07770, murA (SM121_08210).
(6) UDP-N-acetyl-3-(1-carboxyvinyl)-D-glucosamine => UDP-N-acetylmuramate. UDP-N-acetylmuramate + NAD+ <=> UDP-N-acetyl-3-(1-carboxyvinyl)-D-glucosamine + NADH + H+ (R03191, EC 1.3.1.98). Catalysed by UDP-N-acetylmuramate dehydrogenase: murB (SM121_05920). Alternatively: UDP-N-acetylmuramate + NADP+ <=> UDP-N-acetyl-3-(1-carboxyvinyl)-D-glucosamine + NADPH + H+ (R03192, EC 1.3.1.98). Catalysed by UDP-N-acetylmuramate dehydrogenase: murB.

[Reaction sequence 2]
(1) D-Glucose 1-phosphate => dTDP-glucose. dTTP + D-Glucose 1-phosphate <=> Diphosphate + dTDP-glucose (R02328, EC 2.7.7.24). Catalysed by glucose-1-phosphate thymidylyltransferase: rfbA (SM121_05605).
(2) dTDP-glucose => dTDP-4-oxo-6-deoxy-D-glucose. dTDP-glucose <=> dTDP-4-oxo-6-deoxy-D-glucose + H2O (R06513, EC 4.2.1.46). Catalysed by dTDP-glucose 4,6-dehydratase: rfbB (SM121_05615).
(3) dTDP-4-oxo-6-deoxy-D-glucose <=> dTDP-4-dehydro-beta-L-rhamnose (R06514, EC 5.1.3.13). Catalysed by dTDP-4-dehydrorhamnose 3,5-epimerase: SM121_05610.
(4) dTDP-4-dehydro-beta-L-rhamnose => dTDP-L-rhamnose. dTDP-L-rhamnose + NADP+ <=> dTDP-4-dehydro-beta-L-rhamnose + NADPH + H+ (R02777, EC 1.1.1.133). Catalysed by dTDP-4-dehydrorhamnose reductase: rfbD (SM121_07865).

[Reaction sequence 3]
(1) alpha-D-Glucose => alpha-D-Glucose 6-phosphate. ATP + alpha-D-Glucose <=> ADP + alpha-D-Glucose 6-phosphate (R01786, EC 2.7.1.2). Catalysed by glucokinase: SM121_06585.
(2) alpha-D-Glucose 6-phosphate => D-Glucose 1-phosphate. D-Glucose 1-phosphate <=> alpha-D-Glucose 6-phosphate (R00959, EC 5.4.2.2). Catalysed by phosphoglucomutase: SM121_07070.
(3) D-Glucose 1-phosphate => UDP-glucose. UTP + D-Glucose 1-phosphate <=> Diphosphate + UDP-glucose (R00289, EC 2.7.7.9). Catalysed by UTP--glucose-1-phosphate uridylyltransferase: galU (SM121_02950).

[Reaction sequence 4]
(1) alpha-D-Galactose => alpha-D-Galactose 1-phosphate. ATP + alpha-D-Galactose <=> ADP + alpha-D-Galactose 1-phosphate (R01092, EC 2.7.1.6). Catalysed by galactokinase: SM121_05775.
(2) alpha-D-Galactose 1-phosphate => UDP-alpha-D-galactose. UDP-glucose + alpha-D-Galactose 1-phosphate <=> D-Glucose 1-phosphate + UDP-alpha-D-galactose (R00955, EC 2.7.7.12). Catalysed by UDPglucose--hexose-1-phosphate uridylyltransferase: galT (SM121_05785).

[Reaction sequence 5]
(1) UDP-glucose <=> UDP-alpha-D-galactose (R00291, EC 5.1.3.2). Catalysed by UDP-glucose 4-epimerase: galE (SM121_05790), galE (SM121_07900).
(2) UDP-alpha-D-galactose <=> UDP-alpha-D-galactofuranose (R00505, EC 5.4.99.9). Catalysed by UDP-galactopyranose mutase: glf (SM121_02725).

[Further reactions]
  D-Fructose 6-phosphate <=> D-Mannose 6-phosphate. D-Mannose 6-phosphate <=> D-Fructose 6-phosphate (R00772, EC 5.3.1.8). Catalysed by mannose-6-phosphate isomerase: manA (SM121_03900).
  UDP-N-acetyl-alpha-D-glucosamine <=> UDP-N-acetyl-D-mannosamine (R00420, EC 5.1.3.14). Catalysed by UDP-N-acetylglucosamine 2-epimerase (non-hydrolysing): wecB (SM121_01130), wecB (SM121_02695).
  D-Glucose 1-phosphate => ADP-glucose. ATP + D-Glucose 1-phosphate <=> Diphosphate + ADP-glucose (R00948, EC 2.7.7.27). Catalysed by glucose-1-phosphate adenylyltransferase: glgD (SM121_08270), SM121_08275.
  alpha-D-Glucose 6-phosphate <=> D-Fructose 6-phosphate (R13199, EC 5.3.1.9). Catalysed by glucose-6-phosphate isomerase: SM121_02900.
  UDP-L-arabinose <=> UDP-L-arabinofuranose (R09009, EC 5.4.99.9). Catalysed by UDP-galactopyranose mutase: glf.
  D-Fructose => D-Fructose 6-phosphate. ATP + D-Fructose <=> ADP + D-Fructose 6-phosphate (R00760, EC 2.7.1.4). Catalysed by fructokinase: SM121_03875.

The pathway described above: Biosynthesis of nucleotide sugars - Streptococcus dentalis
KEGG pathway sden01250
Class: Pathway map

[Modules complete in this genome]
  UDP-Glc biosynthesis, Glc => UDP-Glc (M00549)
  UDP-Gal biosynthesis, Gal => UDP-Gal (M00554)
  dTDP-L-Rha biosynthesis, Glc-1P => dTDP-L-Rha (M00793)
  UDP-GlcNAc biosynthesis, prokaryotes, Fru-6P => UDP-GlcNAc (M00909)
  UDP-MurNAc biosynthesis, Fru-6P => UDP-MurNAc (M00995)
  UDP-Galf biosynthesis, UDP-Glc => UDP-Galf (M01004)
